SRR9222316.asm1 (Gibbons-Lab/2021_microbiome_course_data): Methionine Metabolism
Organism: an organism or community that the file does not name
29 reactions and 17 genes.
The model file names no subsystems; reactions are grouped by the subsystem or pathway that their identifiers have in BiGG, VMH, KEGG or MetaCyc, so a group may be only a fragment of its pathway.

1. Acireductone dioxygenase (ARD_1), EC 1.13.11.54
   1,2-Dihydroxy-5-(methylthio)pent-1-en-3-one + O2 → 4-Methylthio-2-oxobutanoate + Formate + H+  (cytosol)

2. Methionine transaminase (ARAT), EC 2.6.1.5, 2.6.1.57
   4-Methylthio-2-oxobutanoate + L-Glutamate ⇌ 2-Oxoglutarate + H+ + L-Methionine  (cytosol)
   Genes: k141_68_31

3. Methionine adenosyltransferase (METAT), EC 2.5.1.6
   ATP + H2O + L-Methionine → S-Adenosyl-L-methionine + Phosphate + Diphosphate  (cytosol)
   Genes: k141_32_1 or (k141_32_1 and k141_67_142)

4. Cytosine 5 methyltransferase (CYTOM), EC 2.1.1.37
   S-Adenosyl-L-methionine + Cytosine ⇌ 5-Methylcytosine + S-Adenosyl-L-homocysteine + H+  (cytosol)

5. S-adenosylhomocysteine nucleosidase (AHCYSNS), EC 3.2.2.9
   S-Adenosyl-L-homocysteine + H2O → Adenine + S-Ribosyl-L-homocysteine  (cytosol)
   Genes: k141_18_10

6. S-ribosylhomocysteine cleavage enzyme (RHCCE), EC 4.4.1.21
   S-Ribosyl-L-homocysteine → 4,5-dihydroxy-2,3-pentanedione + L-Homocysteine  (cytosol)
   Genes: k141_67_22

7. 4,5-dihydroxy-2,3-pentanedione cyclization (spontaneous) (DHPTDCs)
   4,5-dihydroxy-2,3-pentanedione → H2O + 4-hydroxy-5-methyl-3(2H)-furanone  (cytosol)
   Genes: none (spontaneous)

8. Adenosylhomocysteinase (AHCi), EC 3.3.1.1
   S-Adenosyl-L-homocysteine + H2O ⇌ Adenosine + L-Homocysteine  (cytosol)
   Genes: k141_18_10

9. Cystathionine beta synthase (CYSTS), EC 4.2.1.22
   L-Homocysteine + L-Serine → L-Cystathionine + H2O  (cytosol)
   Genes: k141_57_211

10. Cystathionine g lyase (CYSTGL), EC 4.4.1.1
   L-Cystathionine + H2O → 2-Oxobutanoate + L-Cysteine + Ammonium  (cytosol)
   Genes: k141_57_197

11. Metb1 (rev) (METB1), EC 2.5.1.48
   O Acetyl L homoserine + L-Cysteine ⇌ Acetate + L-Cystathionine + H+  (cytosol)
   Genes: k141_57_197

12. HCYSS2
   Acetate + H+ + L-Homocysteine + Sulfite + Oxidized thioredoxin → O Acetyl L homoserine + Reduced thioredoxin + Thiosulfate  (cytosol)
   Genes: k141_76_172

13. O acetylhomoserine  thiol  lyase (AHSERL), EC 2.5.1.49
   O Acetyl L homoserine + Methanethiol → Acetate + H+ + L-Methionine  (cytosol)
   Genes: k141_76_172 or (k141_57_211 and k141_76_172)

14. Methionine g lyase (METGL), EC 4.4.1.11
   H2O + L-Methionine → 2-Oxobutanoate + Methanethiol + Ammonium  (cytosol)
   Genes: k141_57_197 or k141_76_172

15. MS_1
   L-Homocysteine + 5 Methyltetrahydropteroyltri L glutamate C25H36N8O12 ⇌ Tetrahydropteroyltri L glutamate C24H34N8O12 + L-Methionine  (cytosol)
   Genes: k141_76_23

16. O acetylhomoserine  thiol  lyase (AHSERL2), EC 2.5.1.49
   O Acetyl L homoserine + Hydrogen sulfide → Acetate + H+ + L-Homocysteine  (cytosol)
   Genes: k141_57_197 or k141_76_172

17. Homocysteine S-methyltransferase (HCYSMT), EC 2.1.1.10
   S-Adenosyl-L-methionine + L-Homocysteine → S-Adenosyl-L-homocysteine + H+ + L-Methionine  (cytosol)
   Genes: k141_18_28 or k141_19_49

18. Homocysteine Methyltransferase (HCYSMT2), EC 2.1.1.10
   L-Homocysteine + S-Methyl-L-methionine → H+ + 2 L-Methionine  (cytosol)
   Genes: k141_18_28

19. Methionine synthase (METS), EC 2.1.1.13
   5-Methyltetrahydrofolate + L-Homocysteine → H+ + L-Methionine + 5,6,7,8-Tetrahydrofolate  (cytosol)
   Genes: k141_18_28 or k141_76_35

20. 5 methyltetrahydropteroyltriglutamate homocysteine S methyltransferase (MHPGLUT), EC 2.1.1.14
   L-Homocysteine + 5 Methyltetrahydropteroyltri L glutamate C25H36N8O12 → Tetrahydropteroyltri L glutamate C24H34N8O12 + L-Methionine  (cytosol)
   Genes: k141_76_35

21. O succinylhomoserine lyase  H2S (SHSL2), EC 2.5.1.-, 2.5.1.48
   Hydrogen sulfide + O-Succinyl-L-homoserine ⇌ L-Homocysteine + Succinate + H+  (cytosol)
   Genes: k141_57_197 or k141_76_172

22. O-succinylhomoserine lyase (H2S) (SHSL2r), EC 2.5.1.-, 2.5.1.48
   Hydrogen sulfide + O-Succinyl-L-homoserine ⇌ H+ + L-Homocysteine + Succinate  (cytosol)
   Genes: k141_57_197 or k141_76_172

23. L-methionine-S-oxide reductase (METSOXR1), EC 1.8.4.13, 1.8.4.14
   L-Methionine Sulfoxide + Reduced thioredoxin → H2O + L-Methionine + Oxidized thioredoxin  (cytosol)
   Genes: k141_13_89 or k141_32_4 or k141_65_58 or (k141_13_89 and k141_32_4) or (k141_13_89 and k141_65_58)

24. L-methionine-R-sulfoxide reductase (METSOXR2), EC 1.8.4.14
   L-methionine-R-sulfoxide + Reduced thioredoxin → H2O + L-Methionine + Oxidized thioredoxin  (cytosol)
   Genes: k141_13_89 or k141_32_4 or k141_65_58 or (k141_13_89 and k141_32_4) or (k141_13_89 and k141_65_58)

25. Cystathionine b-lyase (CYSTL), EC 4.4.1.8
   L-Cystathionine + H2O → L-Homocysteine + Ammonium + Pyruvate  (cytosol)
   Genes: k141_57_197 or k141_57_198

26. O-succinylhomoserine lyase (L-cysteine) (SHSL1), EC 2.5.1.48
   L-Cysteine + O-Succinyl-L-homoserine → L-Cystathionine + H+ + Succinate  (cytosol)
   Genes: k141_57_197 or k141_76_172

27. Homoserine O trans acetylase (HSERTA), EC 2.3.1.31
   Acetyl-CoA + L-Homoserine → O Acetyl L homoserine + CoA  (cytosol)
   Genes: k141_32_46 or k141_76_172

28. Homoserine O-succinyltransferase (HSST), EC 2.3.1.46
   L-Homoserine + Succinyl-CoA → CoA + O-Succinyl-L-homoserine  (cytosol)
   Genes: k141_32_46

29. O succinylhomoserine lyase  elimination   reversible (SHSL4r), EC 2.5.1.48, 4.2.99.9
   H2O + O-Succinyl-L-homoserine → 2-Oxobutanoate + H+ + Ammonium + Succinate  (cytosol)
   Genes: k141_57_197